# Cardiolipin Biosynthesis CL(i-15:0/i-17:0/i-19:0/22:0) (PW550169)

Organism: Mus musculus
Category: Metabolic
Propagated by homology from PW478176

## Summary
Cardiolipin (CL) is an important component of the inner mitochondrial membrane where it constitutes about 20% of the total lipid composition. It is essential for the optimal function of numerous enzymes that are involved in mitochondrial energy metabolism (Wikipedia). Cardiolipin biosynthesis occurs mainly in the mitochondria, but there also exists an alternative synthesis route for CDP-diacylglycerol that takes place in the endoplasmic reticulum. This second route may supplement this pathway. All membrane-localized enzymes are coloured dark green in the image. First, dihydroxyacetone phosphate (or glycerone phosphate) from glycolysis is used by the cytosolic enzyme glycerol-3-phosphate dehydrogenase [NAD(+)] to synthesize sn-glycerol 3-phosphate. Second, the mitochondrial outer membrane enzyme glycerol-3-phosphate acyltransferase esterifies an acyl-group to the sn-1 position of sn-glycerol 3-phosphate to form 1-acyl-sn-glycerol 3-phosphate (lysophosphatidic acid or LPA). Third, the enzyme 1-acyl-sn-glycerol-3-phosphate acyltransferase converts LPA into phosphatidic acid (PA or 1,2-diacyl-sn-glycerol 3-phosphate) by esterifying an acyl-group to the sn-2 position of the glycerol backbone. PA is then transferred to the inner mitochondrial membrane to continue cardiolipin synthesis. Fourth, magnesium-dependent phosphatidate cytidylyltransferase catalyzes the conversion of PA into CDP-diacylglycerol. Fifth, CDP-diacylglycerol--glycerol-3-phosphate 3-phosphatidyltransferase synthesizes phosphatidylglycerophosphate (PGP). Sixth, phosphatidylglycerophosphatase and protein-tyrosine phosphatase dephosphorylates PGP to form phosphatidylglycerol (PG). Last, cardiolipin synthase catalyzes the synthesis of cardiolipin by transferring a phosphatidyl group from a second CDP-diacylglycerol to PG. It requires a divalent metal cation cofactor.

## Reactions among these elements
1. Dihydroxyacetone phosphate + NADH => Glycerol 3-phosphate + NAD; catalyst: Glycerol-3-phosphate dehydrogenase [NAD(+)], cytoplasmic (Gpd1)
2. Isopentadecanoyl-CoA + Glycerol 3-phosphate => Coenzyme A + LysoPA(i-15:0/0:0); catalyst: Glycerol-3-phosphate acyltransferase

## Proteins
Glycerol-3-phosphate dehydrogenase [NAD(+)], cytoplasmic (Gpd1, P13707); Glycerol-3-phosphate dehydrogenase [NAD(+)], cytoplasmic (Gpd1, Q5DTS5); 1-Acyl-sn-glycerol-3-phosphate acyltransferase epsilon (Agpat5, Q9D1E8); 1-acyl-sn-glycerol-3-phosphate acyltransferase epsilon (Agpat5, Q8CGN6); Phosphatidate cytidylyltransferase 2 (Cds2, Q99L43); Phosphatidate cytidylyltransferase 2 (Cds2, Q6NSU1); CDP-diacylglycerol--glycerol-3-phosphate 3-phosphatidyltransferase, mitochondrial (Pgs1, Q8BHF7); CDP-diacylglycerol--glycerol-3-phosphate 3-phosphatidyltransferase, mitochondrial (Pgs1, Q8R4R7); Phosphatidylglycerophosphatase and protein-tyrosine phosphatase 1 (Ptpmt1, Q66GT5); Phosphatidylglycerophosphatase and protein-tyrosine phosphatase 1 (Ptpmt1, Q9D622); Glycerol-3-phosphate acyltransferase; Cardiolipin synthase

## Genes in the diagram
Gpam, Crls1

## Metabolites
CDP-DG(i-15:0/i-17:0); Coenzyme A; Cytidine monophosphate; Cytidine triphosphate; Dihydroxyacetone phosphate; Glycerol 3-phosphate; Hydrogen Ion; Isoheptadecanoyl-CoA; Isopentadecanoyl-CoA; LysoPA(i-15:0/0:0); NAD; NADH; PA(i-15:0/i-17:0); PG(16:0/16:0); Phosphate; Pyrophosphate; Water